One subsystem of . (ModelSEED/MicrobiomeNotebooks), a genome-scale metabolic model of Eubacterium ventriosum ATCC 27560: 15 reactions and 9 genes.
The model file names no subsystems; reactions are grouped by the subsystem or pathway that their identifiers have in BiGG, VMH, KEGG or MetaCyc, so a group may be only a fragment of its pathway.

1. Nicotinamide ribonucleotide phosphohydrolase, EC 3.1.3.5
   H2O + Nicotinamide ribonucleotide → Phosphate + N-Ribosylnicotinamide  (cytosol)
   Genes: KGLJGB_07445

2. N-Ribosylnicotinamide:orthophosphate ribosyltransferase, EC 2.4.2.1
   Phosphate + N-Ribosylnicotinamide ⇌ H+ + Nicotinamide + Ribose 1-phosphate  (cytosol)
   Genes: KGLJGB_09310

3. Nicotinate D-ribonucleoside:orthophosphate ribosyltransferase, EC 2.4.2.1
   Phosphate + Nicotinate D-ribonucleoside ⇌ H+ + Niacin + Ribose 1-phosphate  (cytosol)
   Genes: KGLJGB_09310

4. Nicotinate D-ribonucleotide:diphosphate phosphoribosyltransferase, EC 2.4.2.11
   PRPP + Niacin → PPi + Nicotinate ribonucleotide  (cytosol)

5. Nicotinate D-ribonucleotide phosphohydrolase, EC 3.1.3.5
   H2O + Nicotinate ribonucleotide → Phosphate + Nicotinate D-ribonucleoside  (cytosol)
   Genes: KGLJGB_07445

6. Nicotinamide-D-ribonucleotide amidohydrolase, EC 3.5.1.42
   H2O + Nicotinamide ribonucleotide ⇌ NH3 + Nicotinate ribonucleotide  (cytosol)
   Genes: KGLJGB_05195

7. ATP:nicotinamide-nucleotide adenylyltransferase, EC 2.7.7.1, 2.7.7.18
   ATP + Nicotinate ribonucleotide ⇌ PPi + Deamido-NAD  (cytosol)
   Genes: KGLJGB_08655

8. Deamido-NAD+:L-glutamine amido-ligase (AMP-forming), EC 6.3.5.1
   H2O + ATP + L-Glutamine + Deamido-NAD → NAD + PPi + AMP + L-Glutamate + 2 H+  (cytosol)
   Genes: KGLJGB_09765

9. deamido-NAD+:ammonia ligase (AMP-forming), EC 6.3.1.5, 6.3.5.1
   ATP + NH3 + Deamido-NAD → NAD + PPi + AMP + 2 H+  (cytosol)
   Genes: KGLJGB_09765

10. ATP:nicotinamide-nucleotide adenylyltransferase, EC 2.7.7.1, 2.7.7.18
   ATP + Nicotinamide ribonucleotide → NAD + PPi  (cytosol)
   Genes: KGLJGB_08655

11. ATP:NAD+ 2'-phosphotransferase, EC 2.7.1.23
   ATP + NAD ⇌ NADP + ADP + H+  (cytosol)
   Genes: KGLJGB_07955

12. L-aspartate:oxygen oxidoreductase, EC 1.4.3.16
   O2 + L-Aspartate → H2O2 + H+ + Iminoaspartate  (cytosol)
   Genes: KGLJGB_05245

13. glycerone phosphate:iminosuccinate alkyltransferase (cyclizing), EC 2.5.1.72
   Glycerone-phosphate + Iminoaspartate → 2 H2O + Phosphate + Quinolinate  (cytosol)
   Genes: KGLJGB_06440

14. Nicotinate-nucleotide:pyrophosphate phosphoribosyltransferase (carboxylating), EC 2.4.2.19
   H+ + PRPP + Quinolinate → CO2 + PPi + Nicotinate ribonucleotide  (cytosol)
   Genes: KGLJGB_05250

15. L-aspartate:NAD+ oxidoreductase (deaminating), EC 1.4.1.21
   NAD + L-Aspartate → NADH + 2 H+ + Iminoaspartate  (cytosol)

Subsystem: Nicotinate and nicotinamide metabolism